De Novo Triacylglycerol Biosynthesis TG(20:1(11Z)/16:0/22:4(7Z,10Z,13Z,16Z)) (SMP0155294)

Organism: Bos taurus
Category: Metabolite Pathway / Metabolic
Propagated by homology from SMP0022606

Summary
A triglyceride (TG, triacylglycerol, TAG, or triacylglyceride) is an ester derived from glycerol and three fatty acids. Triglycerides are the main constituents of body fat in humans and other animals, as well as vegetable fat. They are also present in the blood to enable the bidirectional transference of adipose fat and blood glucose from the liver, and are a major component of human skin oils. (Wikipedia) De novo biosynthesis of triglycerides is also known as the phosphatidic acid pathway, and it is mainly associated with the liver and adipose tissue. All membrane-localized enzymes are coloured dark green in the image. First, dihydroxyacetone phosphate (or glycerone phosphate) from glycolysis is used by the cytosolic enzyme glycerol-3-phosphate dehydrogenase [NAD(+)] to synthesize sn-glycerol 3-phosphate. Second, the mitochondrial outer membrane enzyme glycerol-3-phosphate acyltransferase esterifies an acyl-group to the sn-1 position of sn-glycerol 3-phosphate to form 1-acyl-sn-glycerol 3-phosphate (lysophosphatidic acid or LPA). The next three steps are localized to the endoplasmic reticulum membrane. The enzyme 1-acyl-sn-glycerol-3-phosphate acyltransferase converts LPA into phosphatidic acid (1,2-diacyl-sn-glycerol 3-phosphate) by esterifying an acyl-group to the sn-2 position of the glycerol backbone. Next, magnesium-dependent phosphatidate phosphatase catalyzes the conversion of phosphatidic acid into diacylglycerol. Last, the enzyme diacylglycerol O-acyltransferase synthesizes triacylglycerol from diacylglycerol and a fatty acyl-CoA.

Proteins
Glycerol-3-phosphate dehydrogenase [NAD(+)], cytoplasmic (GPD1, Q5EA88)

Metabolites
Adrenoyl-CoA; Coenzyme A; DG(20:1(11Z)/16:0/0:0); Dihydroxyacetone phosphate; Glycerol 3-phosphate; Gondoyl-CoA; Hydrogen Ion; LysoPA(20:1(11Z)/0:0); NAD; NADH; PA(20:1(11Z)/16:0); Phosphate; TG(20:1(11Z)/16:0/22:4(7Z,10Z,13Z,16Z)); Water

Reactions among these elements
1. PA(20:1(11Z)/16:0) + Water => DG(20:1(11Z)/16:0/0:0) + Phosphate; catalyst: Phosphatidate phosphatase
2. DG(20:1(11Z)/16:0/0:0) + Adrenoyl-CoA => TG(20:1(11Z)/16:0/22:4(7Z,10Z,13Z,16Z)) + Coenzyme A; catalyst: Diacylglycerol O-acyltransferase
3. Dihydroxyacetone phosphate + NADH => Glycerol 3-phosphate + NAD; catalyst: Glycerol-3-phosphate dehydrogenase [NAD(+)], cytoplasmic (GPD1)
4. Gondoyl-CoA + Glycerol 3-phosphate => Coenzyme A + LysoPA(20:1(11Z)/0:0); catalyst: Glycerol-3-phosphate acyltransferase (GNPAT)

References
PMID 16305752, PMID 16276094, PMID 11860120, PMID 19393038, PMID 11827942, PMID 12077321